Sulfur metabolism in an organism or community that the file does not name
Subsystem of SRR9205614.asm1 (Gibbons-Lab/2021_microbiome_course_data), a genome-scale metabolic model of an organism or community that the file does not name. It holds 3 reactions and 2 genes.
The model file names no subsystems; reactions are grouped by the subsystem or pathway that their identifiers have in BiGG, VMH, KEGG or MetaCyc, so a group may be only a fragment of its pathway.

reaction | equation | compartment | EC | gene rule | PMID
Adenosine 5'-phosphosulfate reductase; | Adenosine 5'-phosphosulfate + Reduced thioredoxin → AMP + 2 H+ + Sulfite + Oxidized thioredoxin | cytosol | 1.8.4.10 | k141_101_112 or k141_26_145 | -
FMNH2 dependent monooxygenase | Reduced FMN + O2 + Taurine → Aminoacetaldehyde + FMN C17H19N4O9P + H2O + H+ + Sulfite | cytosol | - | - | -
Aminoacetaldehyde oxidation | Aminoacetaldehyde + H2O + NAD+ ⇌ Glycine + 2 H+ + NADH | cytosol | - | - | -

Genes: k141_101_112, k141_26_145